One subsystem of AGORA2 Enterococcus faecium EnGen0323, a genome-scale metabolic model of Enterococcus faecium EnGen0323, version 2.01: 7 reactions and 9 genes.

1. D-Glutamate hydro-lyase (cyclizing)
   D-Glutamate <=> 5-Oxo-D-proline + H2O  (cytosol)
   Genes: pheA or UKO_RS16390

2. glutamate racemase, EC 5.1.1.3
   D-Glutamate <=> L-glutamate  (cytosol)
   Genes: 1158651.3.1378.peg
   MetaNetX MNXR31606

3. L-Alanine Transaminase, EC 2.6.1.2
   2-Oxoglutarate + L-alanine <=> L-glutamate + Pyruvate  (cytosol)
   Genes: 1158651.3.1493.peg
   Rhea 19456; KEGG R00258; MetaNetX MNXR95698

4. ATP:L-glutamate 1-phosphotransferase
   ATP + L-glutamate + H+ <=> ADP + L-Glutamyl 1-phosphate  (cytosol)
   Genes: UKO_RS08325 or E6A31_RS09165

5. Glutamine Synthetase, EC 6.3.1.2
   ATP + L-glutamate + Ammonium => ADP + L-glutamine + H+ + phosphate  (cytosol)
   Genes: 1158651.3.1918_18.peg
   Rhea 16172; KEGG R00253; MetaNetX MNXR100024

6. glutaminase, EC 1.4.1.13, 1.4.7.1, 3.5.1.2, 3.5.1.38, 4.3.3.6, 6.3.4.2, 6.3.5.2, 6.3.5.4, 6.3.5.5
   L-glutamine + H2O => L-glutamate + Ammonium  (cytosol)
   Genes: 1158651.3.1202.peg
   Rhea 15892; KEGG R00256; MetaNetX MNXR100030

7. glutamate dehydrogenase (NADP), EC 1.4.1.4
   L-glutamate + H2O + NADP+ <=> 2-Oxoglutarate + H+ + NADPH + Ammonium  (cytosol)
   Genes: 1158651.3.922_8.peg
   MetaNetX MNXR82980

Subsystem: Glutamate metabolism